One subsystem of Chang2011_MetabolicNetworkReconstruction_ChlamydomonasReinhardtii (WiFuchs/cvmax), a genome-scale metabolic model of Chlamydomonas reinhardtii: 3 reactions and 1 gene.

1. trans,trans,cis-geranylgeranyl diphosphate synthase
   trans,trans-Farnesyl diphosphate + Isopentenyl diphosphate → Diphosphate + trans,trans,cis-Geranylgeranyl diphosphate  (cytosol)
   Genes: CRv4_Au5.s17.g7809.t1

2. dehydrodolichol diphosphate synthase
   7 Isopentenyl diphosphate + trans,trans,cis-Geranylgeranyl diphosphate → Dehydrodolichol diphosphate + 7 Diphosphate  (cytosol)

3. dehydrodolichol diphosphate saturase
   Dehydrodolichol diphosphate + 2 NADH → Dolichyl diphosphate + 2 NAD+  (cytosol)

Subsystem: Terpenoid backbone biosynthesis